Path2Models BMID000000142428: Fatty acid elongation
Organism: Acinetobacter baumannii (strain TCDC-AB0715)
20 reactions and 14 genes.
The model assigns no subsystems; reactions are grouped by the KEGG pathway of their KEGG reaction, so a group may be only a fragment of its pathway. Arrows are two-way because the pipeline did not curate directions.

1. butanoyl-CoA:acetyl-CoA C-butanoyltransferase (MNXR343_i), EC 2.3.1.155, 2.3.1.16, 2.3.1.9
   CoA + 3-oxohexanoyl-CoA ⇌ acetyl-CoA(4-) + butanoyl-CoA  (intracellular)
   Genes: ABTW07_1557 or ABTW07_1980 or ABTW07_2454 or ABTW07_3311 or ABTW07_3320

2. (S)-hydroxyhexanoyl-CoA:NAD+ oxidoreductase (MNXR2901_i), EC 1.1.1.211, 1.1.1.35
   H(+) + NADH(2-) + 3-oxohexanoyl-CoA ⇌ (S)-3-hydroxyhexanoyl-CoA + NAD(+)  (intracellular)
   Genes: ABTW07_0352 or ABTW07_3321

3. (S)-Hydroxyhexanoyl-CoA hydro-lyase (MNXR1866_i), EC 4.2.1.-, 4.2.1.17, 4.2.1.74
   H2O + trans-hex-2-enoyl-CoA ⇌ (S)-3-hydroxyhexanoyl-CoA  (intracellular)
   Genes: ABTW07_0133 or ABTW07_0352 or ABTW07_1512 or ABTW07_3321

4. (S)-hydroxyoctanoyl-CoA:NAD+ oxidoreductase (MNXR2902_i), EC 1.1.1.211, 1.1.1.35
   H(+) + NADH(2-) + 3-oxooctanoyl-CoA ⇌ (S)-3-hydroxyoctanoyl-CoA + NAD(+)  (intracellular)
   Genes: ABTW07_0352 or ABTW07_3321

5. (S)-Hydroxyoctanoyl-CoA hydro-lyase (MNXR1867_i), EC 4.2.1.17, 4.2.1.74
   H2O + trans-oct-2-enoyl-CoA ⇌ (S)-3-hydroxyoctanoyl-CoA  (intracellular)
   Genes: ABTW07_0133 or ABTW07_0352 or ABTW07_1512 or ABTW07_3321

6. (S)-hydroxydecanoyl-CoA:NAD+ oxidoreductase (MNXR2903_i), EC 1.1.1.211, 1.1.1.35
   H(+) + NADH(2-) + 3-oxodecanoyl-CoA ⇌ (S)-3-hydroxydecanoyl-CoA + NAD(+)  (intracellular)
   Genes: ABTW07_0352 or ABTW07_3321

7. (S)-Hydroxydecanoyl-CoA hydro-lyase (MNXR1868_i), EC 4.2.1.17, 4.2.1.74
   H2O + trans-dec-2-enoyl-CoA ⇌ (S)-3-hydroxydecanoyl-CoA  (intracellular)
   Genes: ABTW07_0133 or ABTW07_0352 or ABTW07_1512 or ABTW07_3321

8. (S)-3-hydroxydodecanoyl-CoA:NAD+ oxidoreductase (MNXR2904_i), EC 1.1.1.211, 1.1.1.35
   H(+) + NADH(2-) + 3-oxolauroyl-CoA ⇌ (S)-3-hydroxylauroyl-CoA + NAD(+)  (intracellular)
   Genes: ABTW07_0352 or ABTW07_3321

9. (S)-3-Hydroxydodecanoyl-CoA hydro-lyase (MNXR1869_i), EC 4.2.1.17, 4.2.1.74
   H2O + trans-dodec-2-enoyl-CoA(4-) ⇌ (S)-3-hydroxylauroyl-CoA  (intracellular)
   Genes: ABTW07_0133 or ABTW07_0352 or ABTW07_1512 or ABTW07_3321

10. (S)-3-Hydroxytetradecanoyl-CoA:NAD+ oxidoreductase (MNXR2905_i), EC 1.1.1.211, 1.1.1.35
   H(+) + NADH(2-) + 3-oxotetradecanoyl-CoA ⇌ (S)-3-hydroxytetradecanoyl-CoA + NAD(+)  (intracellular)
   Genes: ABTW07_0352 or ABTW07_3321

11. (S)-3-Hydroxytetradecanoyl-CoA hydro-lyase (MNXR1870_i), EC 4.2.1.17, 4.2.1.74
   H2O + trans-tetradec-2-enoyl-CoA ⇌ (S)-3-hydroxytetradecanoyl-CoA  (intracellular)
   Genes: ABTW07_0133 or ABTW07_0352 or ABTW07_1512 or ABTW07_3321

12. (S)-3-Hydroxyhexadecanoyl-CoA:NAD+ oxidoreductase (MNXR2906_i), EC 1.1.1.211, 1.1.1.35
   H(+) + NADH(2-) + 3-oxopalmitoyl-CoA(4-) ⇌ NAD(+) + (S)-3-hydroxypalmitoyl-CoA  (intracellular)
   Genes: ABTW07_0352 or ABTW07_3321

13. (S)-3-Hydroxyhexadecanoyl-CoA hydro-lyase (MNXR1871_i), EC 4.2.1.17, 4.2.1.74
   H2O + (E)-hexadec-2-enoyl-CoA ⇌ (S)-3-hydroxypalmitoyl-CoA  (intracellular)
   Genes: ABTW07_0133 or ABTW07_0352 or ABTW07_1512 or ABTW07_3321

14. hexadecanoyl-CoA:NADP+ trans-2-oxidoreductase (MNXR14765_i), EC 1.3.1.38, 1.3.1.8
   H(+) + (E)-hexadec-2-enoyl-CoA + NADPH ⇌ NADP(+) + palmitoyl-CoA  (intracellular)
   Genes: ABTW07_2722

15. trans-Tetradec-2-enoyl-CoA reductase (MNXR15513_i), EC 1.3.1.38, 1.3.1.8
   H(+) + NADPH + trans-tetradec-2-enoyl-CoA ⇌ myristoyl-CoA(4-) + NADP(+)  (intracellular)
   Genes: ABTW07_2722

16. trans-Dodec-2-enoyl-CoA reductase (MNXR15466_i), EC 1.3.1.38, 1.3.1.8
   H(+) + NADPH + trans-dodec-2-enoyl-CoA(4-) ⇌ lauroyl-CoA(4-) + NADP(+)  (intracellular)
   Genes: ABTW07_2722

17. trans-Dec-2-enoyl-CoA reductase (MNXR15771_i), EC 1.3.1.38, 1.3.1.8
   H(+) + trans-dec-2-enoyl-CoA + NADPH ⇌ decanoyl-CoA + NADP(+)  (intracellular)
   Genes: ABTW07_2722

18. trans-Oct-2-enoyl-CoA reductase (MNXR11079_i), EC 1.3.1.38, 1.3.1.8
   H(+) + NADPH + trans-oct-2-enoyl-CoA ⇌ octanoyl-CoA(4-) + NADP(+)  (intracellular)
   Genes: ABTW07_2722

19. trans-Hex-2-enoyl-CoA reductase (MNXR11078_i), EC 1.3.1.38, 1.3.1.8
   H(+) + NADPH + trans-hex-2-enoyl-CoA ⇌ NADP(+) + hexanoyl-CoA  (intracellular)
   Genes: ABTW07_2722

20. Palmitoyl-CoA hydrolase (MNXR1988_i), EC 3.1.2.2, 3.1.2.22
   H2O + palmitoyl-CoA ⇌ H(+) + palmitate + CoA  (intracellular)
   Genes: ABTW07_3395 or ABTW07_3502 or ABTW07_1075 or ABTW07_0215